One subsystem of myb71 (jotech/gapseq), a genome-scale metabolic model of an organism or community that the file does not name: 19 reactions and 20 genes.

- H2O + O2 + Tryptamine -> H2O2 + NH3 + Indoleacetaldehyde in the cytosol. Tryptamine:oxygen oxidoreductase(deaminating)(flavin-containing) (EC 1.4.3.4), encoded by MYb71_1_254 or MYb71_2_1048 or MYb71_2_970.
- H2O + O2 + Tyramine -> H2O2 + NH3 + 4-Hydroxyphenylacetaldehyde in the cytosol. Tyramine:oxygen oxidoreductase(deaminating)(flavin-containing) (EC 1.4.3.4), encoded by MYb71_1_254 or MYb71_2_1048 or MYb71_2_970.
- H2O + O2 + Aminoacetone -> H2O2 + NH3 + 2-Oxopropanal in the cytosol. Aminoacetone:oxygen oxidoreductase(deaminating)(flavin-containing) (EC 1.4.3.4), encoded by MYb71_1_254 or MYb71_2_1048 or MYb71_2_970.
- H2O + O2 + Arterenol -> H2O2 + NH3 + 3,4-Dihydroxymandelaldehyde in the cytosol. 4-[(1R)-2-Amino-1-hydroxyethyl]-1,2-benzenediol:oxygen oxidoreductase(deaminating)(flavin-containing) (EC 1.4.3.4), encoded by MYb71_1_254 or MYb71_2_1048 or MYb71_2_970.
- H2O + O2 + Phenethylamine -> H2O2 + NH3 + alpha-Tolualdehyde in the cytosol. Phenethylamine:oxygen oxidoreductase (deaminating) (EC 1.4.3.4), encoded by MYb71_1_254 or MYb71_2_1048 or MYb71_2_970.
- H2O + NAD + alpha-Tolualdehyde <-> H+ + NADH + PACT in the cytosol. Phenylacetaldehyde:NAD+ oxidoreductase (EC 1.2.1.39), encoded by MYb71_1_209 or MYb71_1_2136 or MYb71_1_215 or MYb71_1_2166 or MYb71_1_2357 or MYb71_1_2579 or MYb71_1_410 or MYb71_1_601 or MYb71_1_948 or MYb71_2_1016 or MYb71_2_1409 or MYb71_2_1903 or MYb71_2_2113 or MYb71_2_260 or MYb71_2_451 or MYb71_2_757 or MYb71_2_917.
- H2O + O2 + Serotonin -> H2O2 + NH3 + 5-Hydroxyindoleacetaldehyde in the cytosol. 5-Hydroxytryptamine:oxygen oxidoreductase(deaminating)(flavin-containing) (EC 1.4.3.4), encoded by MYb71_1_254 or MYb71_2_1048 or MYb71_2_970.
- H2O + O2 + L-Adrenaline -> H2O2 + 3,4-Dihydroxymandelaldehyde + Methanamine in the cytosol. 4-[(1R)-1-Hydroxy-2-(methylamino)ethyl]-1,2-benzenediol:oxygen oxidoreductase(deaminating)(flavin-containing) (EC 1.4.3.4), encoded by MYb71_1_254 or MYb71_2_1048 or MYb71_2_970.
- H2O + O2 + N-Acetylputrescine -> H2O2 + NH3 + N4-Acetylaminobutanal in the cytosol. N-Acetylputrescine:oxygen oxidoreductase(deaminating)(flavin-containing) (EC 1.4.3.4), encoded by MYb71_1_254 or MYb71_2_1048 or MYb71_2_970.
- H2O + O2 + Dopamine -> H2O2 + NH3 + Protocatechuatealdehyde in the cytosol. 4-(2-Aminoethyl)-1,2-benzenediol:oxygen oxidoreductase(deaminating)(flavin-containing) (EC 1.4.3.4), encoded by MYb71_1_254 or MYb71_2_1048 or MYb71_2_970.
- H2O + O2 + 3-Methylhistamine -> H2O2 + NH3 + Methylimidazoleacetaldehyde in the cytosol. N-Methylhistamine:oxygen oxidoreductase (deaminating) (copper-containing) (EC 1.4.3.4), encoded by MYb71_1_254 or MYb71_2_1048 or MYb71_2_970.
- H2O + O2 + 3-Methoxytyramine -> H2O2 + NH3 + 3-Methoxy-4-hydroxyphenylacetaldehyde in the cytosol. 3-Methoxytyramine:oxygen oxidoreductase (deaminating) (copper-containing) (EC 1.4.3.4), encoded by MYb71_1_254 or MYb71_2_1048 or MYb71_2_970.
- H2O + O2 + L-Normetanephrine -> H2O2 + NH3 + 3-Methoxy-4-hydroxyphenylglycolaldehyde in the cytosol. L-Normetanephrine:oxygen oxidoreductase (deaminating) (copper-containing) (EC 1.4.3.4), encoded by MYb71_1_254 or MYb71_2_1048 or MYb71_2_970.
- H2O + O2 + L-Metanephrine -> H2O2 + Methanamine + 3-Methoxy-4-hydroxyphenylglycolaldehyde in the cytosol. L-Metanephrine:oxygen oxidoreductase (deaminating) (flavin-containing) (EC 1.4.3.4), encoded by MYb71_1_254 or MYb71_2_1048 or MYb71_2_970.
- O2 + 3-Hydroxykynurenamine -> H2O2 + NH3 + Quinoline-4,8-diol in the cytosol. 3-Hydroxykynurenamine:oxygen oxidoreductase(deaminating)(flavin-containing) (EC 1.4.3.4), encoded by MYb71_1_254 or MYb71_2_1048 or MYb71_2_970.
- O2 + 5-Hydroxykynurenamine -> H2O2 + NH3 + Quinoline-4,6-diol in the cytosol. 5-Hydroxykynurenamine:oxygen oxidoreductase(deaminating)(flavin-containing) (EC 1.4.3.4), encoded by MYb71_1_254 or MYb71_2_1048 or MYb71_2_970.
- H2O + O2 + Didemethylcitalopram -> H2O2 + NH3 + Citalopram aldehyde in the cytosol. didemethylcitalopram:oxygen oxidoreductase(deaminating)(flavin-containing) (EC 1.4.3.4), encoded by MYb71_1_254 or MYb71_2_1048 or MYb71_2_970.
- H2O + O2 + Citalopram -> H2O2 + Citalopram aldehyde + (CH3)2NH in the cytosol. Citalopram:oxygen oxidoreductase(deaminating)(flavin-containing) (EC 1.4.3.4), encoded by MYb71_1_254 or MYb71_2_1048 or MYb71_2_970.
- H2O + O2 + Demethylcitalopram -> H2O2 + Methanamine + Citalopram aldehyde in the cytosol. Demethylcitalopram:oxygen oxidoreductase(deaminating)(flavin-containing) (EC 1.4.3.4), encoded by MYb71_1_254 or MYb71_2_1048 or MYb71_2_970.

Subsystem: phenylethylamine degradation I